One subsystem of Path2Models BMID000000140620, a genome-scale metabolic model of Komagataella pastoris (strain GS115 / ATCC 20864): 1 reaction and 1 gene.
The model assigns no subsystems; reactions are grouped by the KEGG pathway of their KEGG reaction, so a group may be only a fragment of its pathway. Arrows are two-way because the pipeline did not curate directions.

reaction | equation | compartment | EC | gene rule | PMID
Phosphatidylcholine 2-acylhydrolase | linoleate + 1-acylglycerophosphocholine ⇌ a 1,2-diacyl-sn-glycero-3-phosphocholine + H2O | intracellular | 3.1.1.4 | PAS_chr2_1_0466 | -

Subsystem: Linoleic acid metabolism